Carbon metabolism - Nocardia terpenica
KEGG pathway ntp01200
Organism: Nocardia terpenica (Prokaryotes > Bacteria > Actinomycetota > Nocardia)
Genes are placed on KEGG's reference pathway by orthology. The organism may not use every step.
Class: Pathway map

Reductive pentose phosphate cycle (Calvin cycle) (module M00165, complete in this genome):
Step 1: CO2 + D-Ribulose 1,5-bisphosphate => 3-Phospho-D-glycerate. D-Ribulose 1,5-bisphosphate + CO2 + H2O <=> 2 3-Phospho-D-glycerate (R00024, EC 4.1.1.39). Catalysed by ribulose-bisphosphate carboxylase large chain: rbcL (CRH09_17990); ribulose-bisphosphate carboxylase small chain: CRH09_17995.
Step 2: 3-Phospho-D-glycerate <=> 3-Phospho-D-glyceroyl phosphate. ATP + 3-Phospho-D-glycerate <=> ADP + 3-Phospho-D-glyceroyl phosphate (R01512, EC 2.7.2.3). Catalysed by phosphoglycerate kinase: pgk (CRH09_22215).
Step 3: 3-Phospho-D-glyceroyl phosphate <=> D-Glyceraldehyde 3-phosphate. D-Glyceraldehyde 3-phosphate + Orthophosphate + NAD+ <=> 3-Phospho-D-glyceroyl phosphate + NADH + H+ (R01061, EC 1.2.1.12). Catalysed by glyceraldehyde 3-phosphate dehydrogenase (phosphorylating): gap (CRH09_22220).
Step 4: D-Glyceraldehyde 3-phosphate <=> Glycerone phosphate (R01015, EC 5.3.1.1). Catalysed by triosephosphate isomerase (TIM): CRH09_14740, CRH09_22210.
Step 5: D-Glyceraldehyde 3-phosphate + Glycerone phosphate <=> D-Fructose 1,6-bisphosphate. D-Fructose 1,6-bisphosphate <=> Glycerone phosphate + D-Glyceraldehyde 3-phosphate (R01068, EC 4.1.2.13). Catalysed by fructose-bisphosphate aldolase, class II: CRH09_37320, CRH09_37920.
Step 6: D-Fructose 1,6-bisphosphate => D-Fructose 6-phosphate. D-Fructose 1,6-bisphosphate + H2O <=> D-Fructose 6-phosphate + Orthophosphate (R00762, EC 3.1.3.11). Catalysed by fructose-1,6-bisphosphatase I / sedoheptulose-1,7-bisphosphatase: CRH09_18005; fructose-1,6-bisphosphatase II: glpX (CRH09_33825).
Step 7: D-Fructose 6-phosphate + D-Glyceraldehyde 3-phosphate <=> D-Erythrose 4-phosphate + D-Xylulose 5-phosphate (R01067, EC 2.2.1.1). Catalysed by transketolase: CRH09_22125.
Step 8: D-Erythrose 4-phosphate + Glycerone phosphate => Sedoheptulose 1,7-bisphosphate. Sedoheptulose 1,7-bisphosphate <=> Glycerone phosphate + D-Erythrose 4-phosphate (R01829, EC 4.1.2.13). Catalysed by fructose-bisphosphate aldolase, class II: CRH09_37320, CRH09_37920.
Step 9: From the product of step 7: D-Erythrose 4-phosphate + D-Fructose 6-phosphate <=> Sedoheptulose 7-phosphate + D-Glyceraldehyde 3-phosphate. Sedoheptulose 7-phosphate + D-Glyceraldehyde 3-phosphate <=> D-Erythrose 4-phosphate + D-Fructose 6-phosphate (R08575, EC 2.2.1.2). Catalysed by transaldolase: tal (CRH09_22130).
Step 10: From the product of step 8: Sedoheptulose 1,7-bisphosphate => Sedoheptulose 7-phosphate. Sedoheptulose 1,7-bisphosphate + H2O <=> Sedoheptulose 7-phosphate + Orthophosphate (R01845, EC 3.1.3.11, 3.1.3.37). Catalysed by fructose-1,6-bisphosphatase I / sedoheptulose-1,7-bisphosphatase: CRH09_18005.
Step 11: Sedoheptulose 7-phosphate + D-Glyceraldehyde 3-phosphate <=> D-Ribose 5-phosphate + D-Xylulose 5-phosphate (R01641, EC 2.2.1.1). Catalysed by transketolase: CRH09_22125.
Step 12: D-Ribose 5-phosphate <=> D-Ribulose 5-phosphate (R01056, EC 5.3.1.6). Catalysed by ribose 5-phosphate isomerase B: CRH09_09855, CRH09_14750, CRH09_28030.
Step 13: From the product of step 11: D-Xylulose 5-phosphate <=> D-Ribulose 5-phosphate. D-Ribulose 5-phosphate <=> D-Xylulose 5-phosphate (R01529, EC 5.1.3.1). Catalysed by ribulose-phosphate 3-epimerase: rpe (CRH09_22345).
Step 14: D-Ribulose 5-phosphate => D-Ribulose 1,5-bisphosphate. ATP + D-Ribulose 5-phosphate <=> ADP + D-Ribulose 1,5-bisphosphate (R01523, EC 2.7.1.19). Catalysed by phosphoribulokinase: CRH09_18010.

Pentose phosphate pathway (Pentose phosphate cycle) (module M00004, complete in this genome):
Step 1: beta-D-Glucose 6-phosphate => D-Glucono-1,5-lactone 6-phosphate. beta-D-Glucose 6-phosphate + NADP+ <=> D-Glucono-1,5-lactone 6-phosphate + NADPH + H+ (R02736, EC 1.1.1.363, 1.1.1.49). Catalysed by glucose-6-phosphate 1-dehydrogenase: CRH09_22135. Alternatively: beta-D-Glucose 6-phosphate + NAD+ <=> D-Glucono-1,5-lactone 6-phosphate + NADH + H+ (R10907, EC 1.1.1.363). Catalysed by glucose-6-phosphate 1-dehydrogenase: CRH09_22135.
Step 2: D-Glucono-1,5-lactone 6-phosphate => 6-Phospho-D-gluconate. D-Glucono-1,5-lactone 6-phosphate + H2O <=> 6-Phospho-D-gluconate (R02035, EC 3.1.1.31). Catalysed by 6-phosphogluconolactonase: pgl (CRH09_22145); 6-phosphogluconolactonase: CRH09_06680.
Step 3: 6-Phospho-D-gluconate => D-Ribulose 5-phosphate. 6-Phospho-D-gluconate + NADP+ <=> D-Ribulose 5-phosphate + CO2 + NADPH + H+ (R01528, EC 1.1.1.44). Catalysed by 6-phosphogluconate dehydrogenase: gnd (CRH09_38445). Alternatively: 6-Phospho-D-gluconate + NAD+ <=> D-Ribulose 5-phosphate + CO2 + NADH + H+ (R10221, EC 1.1.1.343). Catalysed by 6-phosphogluconate dehydrogenase: gnd.
Step 4: D-Ribulose 5-phosphate <=> D-Xylulose 5-phosphate. Reaction R01529 (rpe), as in step 13 of module M00165.
Step 5: From the product of step 3: D-Ribulose 5-phosphate <=> D-Ribose 5-phosphate. Reaction R01056 (CRH09_09855, CRH09_14750, CRH09_28030), as in step 12 of module M00165.
Step 6: D-Ribose 5-phosphate + D-Xylulose 5-phosphate <=> Sedoheptulose 7-phosphate + D-Glyceraldehyde 3-phosphate. Reaction R01641 (CRH09_22125), as in step 11 of module M00165.
Step 7: Sedoheptulose 7-phosphate + D-Glyceraldehyde 3-phosphate <=> D-Erythrose 4-phosphate + D-Fructose 6-phosphate. Reaction R08575 (tal), as in step 9 of module M00165.
Step 8: D-Erythrose 4-phosphate + D-Xylulose 5-phosphate <=> D-Fructose 6-phosphate + D-Glyceraldehyde 3-phosphate. Reaction R01067 (CRH09_22125), as in step 7 of module M00165.
Step 9: D-Fructose 6-phosphate <=> alpha-D-Glucose 6-phosphate. alpha-D-Glucose 6-phosphate <=> D-Fructose 6-phosphate (R13199, EC 5.3.1.9). Catalysed by glucose-6-phosphate isomerase: CRH09_35640.
Step 10: alpha-D-Glucose 6-phosphate <=> beta-D-Glucose 6-phosphate (R02739, EC 5.3.1.9). Catalysed by glucose-6-phosphate isomerase: CRH09_35640.

Glycolysis (Embden-Meyerhof pathway), glucose => pyruvate (module M00001, complete in this genome):
Step 1: alpha-D-Glucose => alpha-D-Glucose 6-phosphate. ATP + alpha-D-Glucose <=> ADP + alpha-D-Glucose 6-phosphate (R01786, EC 2.7.1.2). Catalysed by glucokinase: CRH09_12525, CRH09_37045, CRH09_37335. Alternatively: Polyphosphate + alpha-D-Glucose <=> Polyphosphate + alpha-D-Glucose 6-phosphate (R02189, EC 2.7.1.63). Catalysed by polyphosphate glucokinase: CRH09_24515.
Step 2: alpha-D-Glucose 6-phosphate <=> D-Fructose 6-phosphate. Reaction R13199 (CRH09_35640), as in step 9 of module M00004.
Step 3: D-Fructose 6-phosphate => D-Fructose 1,6-bisphosphate. ATP + D-Fructose 6-phosphate <=> ADP + D-Fructose 1,6-bisphosphate (R00756, EC 2.7.1.11). Catalysed by ATP-dependent phosphofructokinase / diphosphate-dependent phosphofructokinase: CRH09_28585.
Step 4: D-Fructose 1,6-bisphosphate <=> Glycerone phosphate + D-Glyceraldehyde 3-phosphate. Reaction R01068 (CRH09_37320, CRH09_37920), as in step 5 of module M00165.
Step 5: Glycerone phosphate <=> D-Glyceraldehyde 3-phosphate. Reaction R01015 (CRH09_14740, CRH09_22210), as in step 4 of module M00165.
Step 6: D-Glyceraldehyde 3-phosphate <=> 3-Phospho-D-glyceroyl phosphate. Reaction R01061 (gap), as in step 3 of module M00165.
Step 7: 3-Phospho-D-glyceroyl phosphate <=> 3-Phospho-D-glycerate. Reaction R01512 (pgk), as in step 2 of module M00165.
Step 8: 3-Phospho-D-glycerate <=> 2-Phospho-D-glycerate. 2-Phospho-D-glycerate <=> 3-Phospho-D-glycerate (R01518, EC 5.4.2.11). Catalysed by 2,3-bisphosphoglycerate-dependent phosphoglycerate mutase: gpmA (CRH09_37040).
Step 9: 2-Phospho-D-glycerate <=> Phosphoenolpyruvate. 2-Phospho-D-glycerate <=> Phosphoenolpyruvate + H2O (R00658, EC 4.2.1.11). Catalysed by enolase 1/2/3: CRH09_34560.
Step 10: Phosphoenolpyruvate => Pyruvate. ATP + Pyruvate <=> ADP + Phosphoenolpyruvate (R00200, EC 2.7.1.40). Catalysed by pyruvate kinase: pyk (CRH09_13270).

Citrate cycle (TCA cycle, Krebs cycle) (module M00009, complete in this genome):
Step 1: Acetyl-CoA + Oxaloacetate <=> Citrate. Citrate + CoA <=> Acetyl-CoA + H2O + Oxaloacetate (R00351, EC 2.3.3.1, 2.3.3.5). Catalysed by citrate synthase: CRH09_04185, CRH09_04195, CRH09_18720, CRH09_18725, CRH09_34530.
Step 2: Citrate => Isocitrate. Citrate <=> cis-Aconitate + H2O (R01325, EC 4.2.1.3). Catalysed by aconitate hydratase: acnA (CRH09_21645). Then: Isocitrate <=> cis-Aconitate + H2O (R01900, EC 4.2.1.3). Catalysed by aconitate hydratase: acnA. Alternatively: Citrate <=> Isocitrate (R01324, EC 4.2.1.3). Catalysed by aconitate hydratase: acnA.
Step 3: Isocitrate => 2-Oxoglutarate. Isocitrate + NADP+ <=> Oxalosuccinate + NADPH + H+ (R01899, EC 1.1.1.42). Catalysed by isocitrate dehydrogenase: CRH09_06125. Then: Oxalosuccinate <=> 2-Oxoglutarate + CO2 (R00268, EC 1.1.1.42). Catalysed by isocitrate dehydrogenase: CRH09_06125. Alternatively: Isocitrate + NADP+ <=> 2-Oxoglutarate + CO2 + NADPH + H+ (R00267, EC 1.1.1.42). Catalysed by isocitrate dehydrogenase: CRH09_06125.
Step 4: 2-Oxoglutarate + Enzyme N6-(lipoyl)lysine => [Dihydrolipoyllysine-residue succinyltransferase] S-succinyldihydrolipoyllysine. 2-Oxoglutarate + Thiamin diphosphate <=> 3-Carboxy-1-hydroxypropyl-ThPP + CO2 (R00621, EC 1.2.4.2). Catalysed by multifunctional 2-oxoglutarate metabolism enzyme: kgd (CRH09_33095). Then: 3-Carboxy-1-hydroxypropyl-ThPP + Enzyme N6-(lipoyl)lysine <=> [Dihydrolipoyllysine-residue succinyltransferase] S-succinyldihydrolipoyllysine + Thiamin diphosphate (R03316, EC 1.2.4.2). Catalysed by multifunctional 2-oxoglutarate metabolism enzyme: kgd. Alternatively: 2-Oxoglutarate + Enzyme N6-(lipoyl)lysine <=> [Dihydrolipoyllysine-residue succinyltransferase] S-succinyldihydrolipoyllysine + CO2 (R01700, EC 1.2.4.2). Catalysed by multifunctional 2-oxoglutarate metabolism enzyme: kgd.
Step 5: [Dihydrolipoyllysine-residue succinyltransferase] S-succinyldihydrolipoyllysine => Succinyl-CoA + Enzyme N6-(dihydrolipoyl)lysine. Succinyl-CoA + Enzyme N6-(dihydrolipoyl)lysine <=> CoA + [Dihydrolipoyllysine-residue succinyltransferase] S-succinyldihydrolipoyllysine (R02570, EC 2.3.1.61). Catalysed by multifunctional 2-oxoglutarate metabolism enzyme: kgd.
Step 6: Enzyme N6-(dihydrolipoyl)lysine => Enzyme N6-(lipoyl)lysine. Enzyme N6-(dihydrolipoyl)lysine + NAD+ <=> Enzyme N6-(lipoyl)lysine + NADH + H+ (R07618, EC 1.8.1.4). Catalysed by dihydrolipoyl dehydrogenase: lpdA (CRH09_11370), lpdA (CRH09_37415).
  Alternative to steps 4-5: 2-Oxoglutarate <=> Succinyl-CoA. 2 Reduced ferredoxin + Succinyl-CoA + CO2 + 2 H+ <=> 2 Oxidized ferredoxin + 2-Oxoglutarate + CoA (R01197, EC 1.2.7.11, 1.2.7.3). Catalysed by 2-oxoglutarate/2-oxoacid ferredoxin oxidoreductase subunit alpha: CRH09_22640; 2-oxoglutarate/2-oxoacid ferredoxin oxidoreductase subunit beta: CRH09_22635.
Step 7: Succinyl-CoA <=> Succinate. ATP + Succinate + CoA <=> ADP + Orthophosphate + Succinyl-CoA (R00405, EC 6.2.1.5). Catalysed by succinyl-CoA synthetase alpha subunit: CRH09_35610; succinyl-CoA synthetase beta subunit: CRH09_35615.
Step 8: Succinate <=> Fumarate. Quinone + Succinate <=> Hydroquinone + Fumarate (R02164, EC 1.3.5.1). Catalysed by succinate dehydrogenase flavoprotein subunit: CRH09_06330, CRH09_39060; succinate dehydrogenase iron-sulfur subunit: CRH09_06325, CRH09_39065; succinate dehydrogenase cytochrome b subunit: sdhC (CRH09_06340); succinate dehydrogenase membrane anchor subunit: CRH09_06335.
Step 9: Fumarate <=> (S)-Malate. (S)-Malate <=> Fumarate + H2O (R01082, EC 4.2.1.2). Catalysed by fumarate hydratase, class I: CRH09_16970; fumarate hydratase, class II: aspA (CRH09_33830).
Step 10: (S)-Malate => Oxaloacetate. (S)-Malate + NAD+ <=> Oxaloacetate + NADH + H+ (R00342, EC 1.1.1.37). Catalysed by malate dehydrogenase: CRH09_22675. Alternatively: (S)-Malate + Quinone <=> Oxaloacetate + Hydroquinone (R00361, EC 1.1.5.4). Catalysed by malate dehydrogenase (quinone): CRH09_26220.

Methylcitrate cycle (module M00982, complete in this genome):
Step 1: Oxaloacetate + Propanoyl-CoA <=> 2-Methylcitrate. 2-Methylcitrate + CoA <=> Propanoyl-CoA + Oxaloacetate + H2O (R00931, EC 2.3.3.5). Catalysed by 2-methylcitrate synthase: CRH09_34530.
Step 2: 2-Methylcitrate => 2-Methyl-trans-aconitate. Reaction R11263. No gene is listed for this step.
Step 3: 2-Methyl-trans-aconitate => (Z)-But-2-ene-1,2,3-tricarboxylate. Reaction R11264. No gene is listed for this step.
  Alternative to steps 2-3: 2-Methylcitrate => (Z)-But-2-ene-1,2,3-tricarboxylate. 2-Methylcitrate <=> (Z)-But-2-ene-1,2,3-tricarboxylate + H2O (R04424, EC 4.2.1.79). Catalysed by 2-methylcitrate dehydratase: CRH09_34520.
Step 4: (Z)-But-2-ene-1,2,3-tricarboxylate <=> (2S,3R)-3-Hydroxybutane-1,2,3-tricarboxylate. (2S,3R)-3-Hydroxybutane-1,2,3-tricarboxylate <=> (Z)-But-2-ene-1,2,3-tricarboxylate + H2O (R04425, EC 4.2.1.99). Catalysed by aconitate hydratase A / 2-methylisocitrate dehydratase: acnA.
Step 5: (2S,3R)-3-Hydroxybutane-1,2,3-tricarboxylate <=> Succinate. (2S,3R)-3-Hydroxybutane-1,2,3-tricarboxylate <=> Pyruvate + Succinate (R00409, EC 4.1.3.30). Catalysed by isocitrate/methylisocitrate lyase: CRH09_37250; methylisocitrate lyase: prpB (CRH09_34525).
Step 6: Succinate <=> Fumarate. Reaction R02164 (CRH09_06330, CRH09_39060, CRH09_06325, CRH09_39065, sdhC, CRH09_06335), as in step 8 of module M00009.
Step 7: Fumarate <=> (S)-Malate. Reaction R01082 (CRH09_16970, aspA), as in step 9 of module M00009.
Step 8: (S)-Malate => Oxaloacetate. Reaction R00342 (CRH09_22675), as in step 10 of module M00009. Alternatively: Reaction R00361 (CRH09_26220), as in step 10 of module M00009.

Glyoxylate cycle (module M00012, complete in this genome):
Step 1: Acetyl-CoA + Oxaloacetate <=> Citrate. Reaction R00351 (CRH09_04185, CRH09_04195, CRH09_18720, CRH09_18725, CRH09_34530), as in step 1 of module M00009.
Step 2: Citrate => cis-Aconitate. Reaction R01325 (acnA), as in step 2 of module M00009.
Step 3: cis-Aconitate => Isocitrate. Reaction R01900 (acnA), as in step 2 of module M00009.
Step 4: Isocitrate => Glyoxylate. Isocitrate <=> Succinate + Glyoxylate (R00479, EC 4.1.3.1). Catalysed by isocitrate/methylisocitrate lyase: CRH09_37250.
Step 5: Acetyl-CoA + Glyoxylate <=> (S)-Malate. (S)-Malate + CoA <=> Acetyl-CoA + H2O + Glyoxylate (R00472, EC 2.3.3.9). Catalysed by malate synthase: CRH09_16630.
Step 6: (S)-Malate <=> Oxaloacetate. Reaction R00342 (CRH09_22675), as in step 10 of module M00009.

Glycine cleavage system (module M00621, complete in this genome):
Step 1: Glycine + Lipoylprotein <=> [Protein]-S8-aminomethyldihydrolipoyllysine + CO2 (R03425, EC 1.4.4.2). Catalysed by glycine cleavage system P protein (glycine dehydrogenase): gcvP (CRH09_16575).
Step 2: [Protein]-S8-aminomethyldihydrolipoyllysine + Tetrahydrofolate <=> Dihydrolipoylprotein + 5,10-Methylenetetrahydrofolate + Ammonia (R04125, EC 2.1.2.10). Catalysed by glycine cleavage system T protein (aminomethyltransferase): gcvT (CRH09_12315).
Step 3: Dihydrolipoylprotein => Lipoylprotein. Dihydrolipoylprotein + NAD+ <=> Lipoylprotein + NADH + H+ (R03815, EC 1.8.1.4). Catalysed by dihydrolipoyl dehydrogenase: lpdA.
Step 4: From the substrate of step 2: Glycine + Tetrahydrofolate => Ammonia + 5,10-Methylenetetrahydrofolate. Glycine + Tetrahydrofolate + NAD+ <=> 5,10-Methylenetetrahydrofolate + Ammonia + CO2 + NADH + H+ (R01221, EC 1.4.1.27). Catalysed by glycine cleavage system P protein (glycine dehydrogenase): gcvP; dihydrolipoyl dehydrogenase: lpdA; glycine cleavage system T protein (aminomethyltransferase): gcvT; glycine cleavage system H protein: gcvH (CRH09_16550), CRH09_17855.

Serine biosynthesis, glycerate-3P => serine (module M00020, complete in this genome):
Step 1: 3-Phospho-D-glycerate => 3-Phosphonooxypyruvate. 3-Phospho-D-glycerate + NAD+ <=> 3-Phosphonooxypyruvate + NADH + H+ (R01513, EC 1.1.1.95). Catalysed by D-3-phosphoglycerate dehydrogenase / 2-oxoglutarate reductase: CRH09_19440, CRH09_28385.
Step 2: 3-Phosphonooxypyruvate => O-Phospho-L-serine. O-Phospho-L-serine + 2-Oxoglutarate <=> 3-Phosphonooxypyruvate + L-Glutamate (R04173, EC 2.6.1.52). Catalysed by phosphoserine aminotransferase: CRH09_04210.
Step 3: O-Phospho-L-serine => L-Serine. O-Phospho-L-serine + H2O <=> L-Serine + Orthophosphate (R00582, EC 3.1.3.3). Catalysed by phosphoserine phosphatase: serB (CRH09_28855).

Propanoyl-CoA metabolism, propanoyl-CoA => succinyl-CoA (module M00741, complete in this genome):
Step 1: Propanoyl-CoA => (S)-Methylmalonyl-CoA. ATP + Propanoyl-CoA + HCO3- <=> ADP + Orthophosphate + (S)-Methylmalonyl-CoA (R01859, EC 6.4.1.3). Catalysed by acetyl-CoA/propionyl-CoA/long-chain acyl-CoA carboxylase, biotin carboxylase, biotin carboxyl carrier protein: CRH09_06545; acetyl-CoA/propionyl-CoA carboxylase carboxyl transferase subunit: CRH09_11625; propionyl-CoA/long-chain acyl-CoA carboxylase carboxyl transferase subunit: CRH09_06520.
Step 2: (S)-Methylmalonyl-CoA => (R)-Methylmalonyl-CoA. (R)-Methylmalonyl-CoA <=> (S)-Methylmalonyl-CoA (R02765, EC 5.1.99.1). Catalysed by methylmalonyl-CoA/ethylmalonyl-CoA epimerase: mce (CRH09_07175).
Step 3: (R)-Methylmalonyl-CoA <=> Succinyl-CoA (R00833, EC 5.4.99.2). Catalysed by methylmalonyl-CoA mutase: CRH09_21340, CRH09_21345.

Phosphate acetyltransferase-acetate kinase pathway, acetyl-CoA => acetate (module M00579, complete in this genome):
Step 1: Acetyl-CoA <=> Acetyl phosphate. Acetyl-CoA + Orthophosphate <=> CoA + Acetyl phosphate (R00230, EC 2.3.1.8). Catalysed by phosphate acetyltransferase: CRH09_37770.
Step 2: Acetyl phosphate <=> Acetate. ATP + Acetate <=> ADP + Acetyl phosphate (R00315, EC 2.7.2.1). Catalysed by acetate kinase: CRH09_37765.

Reductive citrate cycle (Arnon-Buchanan cycle) (module M00173, partly present):
Step 1: Acetyl-CoA <=> Pyruvate. 2 Reduced ferredoxin + Acetyl-CoA + CO2 + 2 H+ <=> 2 Oxidized ferredoxin + Pyruvate + CoA (R01196, EC 1.2.7.11). Catalysed by 2-oxoglutarate/2-oxoacid ferredoxin oxidoreductase subunit alpha: CRH09_22640; 2-oxoglutarate/2-oxoacid ferredoxin oxidoreductase subunit beta: CRH09_22635.
Step 2: Pyruvate => Phosphoenolpyruvate. ATP + Pyruvate + Orthophosphate <=> AMP + Phosphoenolpyruvate + Diphosphate (R00206, EC 2.7.9.1). Catalysed by pyruvate, orthophosphate dikinase: CRH09_04690.
Step 3: Phosphoenolpyruvate => Oxaloacetate. Orthophosphate + Oxaloacetate <=> H2O + Phosphoenolpyruvate + CO2 (R00345, EC 4.1.1.31). Catalysed by phosphoenolpyruvate carboxylase: CRH09_24670.
  Alternative to steps 2-3: Pyruvate => Oxaloacetate. ATP + Pyruvate + HCO3- <=> ADP + Orthophosphate + Oxaloacetate (R00344, EC 6.4.1.1). Catalysed by pyruvate carboxylase: CRH09_28235.
Step 4: Oxaloacetate <=> (S)-Malate. Reaction R00342 (CRH09_22675), as in step 10 of module M00009.
Step 5: (S)-Malate <=> Fumarate. Reaction R01082 (CRH09_16970, aspA), as in step 9 of module M00009.
Step 6: Fumarate <=> Succinate. Reaction R02164 (CRH09_06330, CRH09_39060, CRH09_06325, CRH09_39065, sdhC, CRH09_06335), as in step 8 of module M00009.
Step 7: Succinate <=> Succinyl-CoA. Reaction R00405 (CRH09_35610, CRH09_35615), as in step 7 of module M00009.
Step 8: Succinyl-CoA <=> 2-Oxoglutarate. Reaction R01197 (CRH09_22640, CRH09_22635), as in the alternative to steps 4-5 of module M00009.
Step 9: 2-Oxoglutarate <=> Isocitrate. Reaction R00267 (CRH09_06125), as in step 3 of module M00009.
Step 10: Isocitrate => cis-Aconitate. Reaction R01900 (acnA), as in step 2 of module M00009.
Step 11: cis-Aconitate => Citrate. Reaction R01325 (acnA), as in step 2 of module M00009.
Step 12: Citrate => (3S)-Citryl-CoA. Reaction R01322. No gene is listed for this step.
Step 13: (3S)-Citryl-CoA => Oxaloacetate + Acetyl-CoA. Reaction R00354. No gene is listed for this step.

Photorespiration (module M00532, partly present):
Step 1: D-Ribulose 1,5-bisphosphate => 2-Phosphoglycolate + 3-Phospho-D-glycerate. D-Ribulose 1,5-bisphosphate + Oxygen <=> 3-Phospho-D-glycerate + 2-Phosphoglycolate (R03140, EC 4.1.1.39). Catalysed by ribulose-bisphosphate carboxylase large chain: rbcL; ribulose-bisphosphate carboxylase small chain: CRH09_17995.
Step 2: 2-Phosphoglycolate => Glycolate. Reaction R01334. No gene is listed for this step.
Step 3: Glycolate + Oxygen => Glyoxylate + Hydrogen peroxide. Reaction R00475. No gene is listed for this step.
Step 4: Hydrogen peroxide => Oxygen. 2 Hydrogen peroxide <=> Oxygen + 2 H2O (R00009, EC 1.11.1.6). Catalysed by catalase: CRH09_02385, katE (CRH09_15145), CRH09_31720.
Step 5: From the product of step 3: Glyoxylate + L-Glutamate => 2-Oxoglutarate + Glycine. Glycine + 2-Oxoglutarate <=> Glyoxylate + L-Glutamate (R00372, EC 2.6.1.44). Catalysed by alanine-glyoxylate transaminase / serine-glyoxylate transaminase / serine-pyruvate transaminase: CRH09_23565.
  Alternative to step 5: Glyoxylate => Glycine. L-Alanine + Glyoxylate <=> Pyruvate + Glycine (R00369, EC 2.6.1.44). Catalysed by alanine-glyoxylate transaminase / serine-glyoxylate transaminase / serine-pyruvate transaminase: CRH09_23565.
Step 6: Glycine => L-Serine. 5,10-Methylenetetrahydrofolate + Glycine + H2O <=> Tetrahydrofolate + L-Serine (R00945, EC 2.1.2.1). Catalysed by glycine hydroxymethyltransferase: CRH09_34040.
Step 7: L-Serine + Glyoxylate <=> Hydroxypyruvate + Glycine (R00588, EC 2.6.1.45). Catalysed by alanine-glyoxylate transaminase / serine-glyoxylate transaminase / serine-pyruvate transaminase: CRH09_23565.
Step 8: Hydroxypyruvate => D-Glycerate. Reaction R01388 or R01392. No gene is listed for this step.
Step 9: D-Glycerate => 3-Phospho-D-glycerate. Reaction R01514. No gene is listed for this step.
Step 10: From the product of step 7: Glycine => Ammonia. Reaction R01221 (gcvP, lpdA, gcvT, gcvH, CRH09_17855), as in step 4 of module M00621.

Semi-phosphorylative Entner-Doudoroff pathway, gluconate => glycerate-3P (module M00308, partly present):
Step 1: D-Gluconic acid => 2-Dehydro-3-deoxy-D-gluconate. Reaction R01538. No gene is listed for this step.
Step 2: 2-Dehydro-3-deoxy-D-gluconate => 2-Dehydro-3-deoxy-6-phospho-D-gluconate. ATP + 2-Dehydro-3-deoxy-D-gluconate <=> ADP + 2-Dehydro-3-deoxy-6-phospho-D-gluconate (R01541, EC 2.7.1.45). Catalysed by 2-dehydro-3-deoxygluconokinase: CRH09_13585.
Step 3: 2-Dehydro-3-deoxy-6-phospho-D-gluconate <=> D-Glyceraldehyde 3-phosphate + Pyruvate (R05605, EC 4.1.2.14). Catalysed by 2-dehydro-3-deoxyphosphogluconate aldolase / (4S)-4-hydroxy-2-oxoglutarate aldolase: CRH09_13600.
Step 4: D-Glyceraldehyde 3-phosphate <=> 3-Phospho-D-glyceroyl phosphate. Reaction R01061 (gap), as in step 3 of module M00165.
Step 5: 3-Phospho-D-glyceroyl phosphate <=> 3-Phospho-D-glycerate. Reaction R01512 (pgk), as in step 2 of module M00165.

Further reactions:
  Acetyl-CoA => Malonyl-CoA. ATP + Acetyl-CoA + HCO3- <=> ADP + Orthophosphate + Malonyl-CoA (R00742, EC 6.4.1.2). Catalysed by acetyl-CoA carboxylase biotin carboxyl carrier protein: CRH09_32415; acetyl-CoA/propionyl-CoA/long-chain acyl-CoA carboxylase, biotin carboxylase, biotin carboxyl carrier protein: CRH09_06545; acetyl-CoA/propionyl-CoA carboxylase carboxyl transferase subunit: CRH09_11625.
  3-Hydroxypropionyl-CoA => Propenoyl-CoA. 3-Hydroxypropionyl-CoA <=> Propenoyl-CoA + H2O (R03045, EC 4.2.1.17). Catalysed by 3-hydroxyacyl-CoA dehydrogenase / enoyl-CoA hydratase / 3-hydroxybutyryl-CoA epimerase: CRH09_02190.
  Crotonoyl-CoA <=> (S)-3-Hydroxybutanoyl-CoA. (S)-3-Hydroxybutanoyl-CoA <=> Crotonoyl-CoA + H2O (R03026, EC 4.2.1.17). Catalysed by 3-hydroxyacyl-CoA dehydrogenase / enoyl-CoA hydratase / 3-hydroxybutyryl-CoA epimerase: CRH09_02190.
  (S)-3-Hydroxybutanoyl-CoA <=> Acetoacetyl-CoA. (S)-3-Hydroxybutanoyl-CoA + NAD+ <=> Acetoacetyl-CoA + NADH + H+ (R01975, EC 1.1.1.35). Catalysed by 3-hydroxyacyl-CoA dehydrogenase / enoyl-CoA hydratase / 3-hydroxybutyryl-CoA epimerase: CRH09_02190.
  Acetoacetyl-CoA <=> Acetyl-CoA. 2 Acetyl-CoA <=> CoA + Acetoacetyl-CoA (R00238, EC 2.3.1.16, 2.3.1.9). Catalysed by acetyl-CoA C-acetyltransferase: CRH09_02185, CRH09_03410, CRH09_03470, CRH09_03485, CRH09_07180, CRH09_19100, CRH09_34225, CRH09_38470.
  Crotonoyl-CoA => (2S)-Ethylmalonyl-CoA. (2S)-Ethylmalonyl-CoA + NADP+ <=> Crotonoyl-CoA + CO2 + NADPH + H+ (R09291, EC 1.3.1.85). Catalysed by crotonyl-CoA carboxylase/reductase: ccrA (CRH09_38255).
  (2S)-Ethylmalonyl-CoA <=> (2R)-Ethylmalonyl-CoA (R09979, EC 5.1.99.1). Catalysed by methylmalonyl-CoA/ethylmalonyl-CoA epimerase: mce.
  (S)-Malate <=> Pyruvate. (S)-Malate + NAD+ <=> Pyruvate + CO2 + NADH + H+ (R00214, EC 1.1.1.38). Catalysed by malate dehydrogenase (oxaloacetate-decarboxylating): CRH09_33265.
  Acetate => Acetyl-CoA. ATP + Acetate + CoA <=> AMP + Diphosphate + Acetyl-CoA (R00235, EC 6.2.1.1). Catalysed by acetyl-CoA synthetase: acs (CRH09_02605), CRH09_31215.
  10-Formyltetrahydrofolate => 5,10-Methenyltetrahydrofolate. 5,10-Methenyltetrahydrofolate + H2O <=> 10-Formyltetrahydrofolate + H+ (R01655, EC 3.5.4.9). Catalysed by methylenetetrahydrofolate dehydrogenase (NADP+) / methenyltetrahydrofolate cyclohydrolase: CRH09_16900; methenyltetrahydrofolate cyclohydrolase: CRH09_16915.
  5,10-Methenyltetrahydrofolate => 5,10-Methylenetetrahydrofolate. 5,10-Methylenetetrahydrofolate + NADP+ <=> 5,10-Methenyltetrahydrofolate + NADPH (R01220, EC 1.5.1.5). Catalysed by methylenetetrahydrofolate dehydrogenase (NADP+) / methenyltetrahydrofolate cyclohydrolase: CRH09_16900.
  5,10-Methylenetetrahydrofolate => 5-Methyltetrahydrofolate. 5-Methyltetrahydrofolate + NAD+ <=> 5,10-Methylenetetrahydrofolate + NADH + H+ (R07168, EC 1.5.1.54). Catalysed by methylenetetrahydrofolate reductase (NADH): CRH09_12585.
  Propanoyl-CoA => Propenoyl-CoA. Propanoyl-CoA + Oxygen <=> Propenoyl-CoA + Hydrogen peroxide (R12356, EC 1.3.3.6). Catalysed by acyl-CoA oxidase: CRH09_16510.
  3-Oxopropanoate => Acetyl-CoA. 3-Oxopropanoate + CoA + NAD+ <=> Acetyl-CoA + CO2 + NADH + H+ (R00705, EC 1.2.1.18, 1.2.1.27). Catalysed by malonate-semialdehyde dehydrogenase (acetylating) / methylmalonate-semialdehyde dehydrogenase: mmsA (CRH09_06815), mmsA (CRH09_26100), mmsA (CRH09_28450).
  3-Oxopropanoate => Acetyl-CoA. 3-Oxopropanoate + CoA + NADP+ <=> Acetyl-CoA + CO2 + NADPH + H+ (R00706, EC 1.2.1.18). Catalysed by malonate-semialdehyde dehydrogenase (acetylating) / methylmalonate-semialdehyde dehydrogenase: mmsA.
  O-Acetyl-L-serine + Hydrogen sulfide => L-Cysteine. O-Acetyl-L-serine + Hydrogen sulfide <=> L-Cysteine + Acetate (R00897, EC 2.5.1.47). Catalysed by cysteine synthase: CRH09_02250, CRH09_04785.
  D-Ribose 5-phosphate <=> 5-Phospho-alpha-D-ribose 1-diphosphate. ATP + D-Ribose 5-phosphate <=> AMP + 5-Phospho-alpha-D-ribose 1-diphosphate (R01049, EC 2.7.6.1). Catalysed by ribose-phosphate pyrophosphokinase: CRH09_34680, CRH09_36155.
  Pyruvate => Acetyl-CoA. Pyruvate + CoA + NAD+ <=> Acetyl-CoA + CO2 + NADH + H+ (R00209, EC 1.2.1.104). Catalysed by pyruvate dehydrogenase E1 component subunit alpha: pdhA (CRH09_11365); pyruvate dehydrogenase E1 component subunit beta: CRH09_11360; pyruvate dehydrogenase E1 component: aceE (CRH09_11650), CRH09_32000; dihydrolipoyl dehydrogenase: lpdA; pyruvate dehydrogenase E2 component (dihydrolipoyllysine-residue acetyltransferase): CRH09_11355, sucB (CRH09_12300).
  Butanoyl-CoA => Crotonoyl-CoA. Butanoyl-CoA + FAD <=> FADH2 + Crotonoyl-CoA (R01175, EC 1.3.3.6). Catalysed by acyl-CoA oxidase: CRH09_16510.
  Crotonoyl-CoA => Butanoyl-CoA. Butanoyl-CoA + NADP+ <=> Crotonoyl-CoA + NADPH + H+ (R09738, EC 1.3.1.86). Catalysed by crotonyl-CoA reductase: ccrA (CRH09_08285).
  (S)-3-Hydroxybutanoyl-CoA <=> Acetoacetyl-CoA. (S)-3-Hydroxybutanoyl-CoA + NADP+ <=> Acetoacetyl-CoA + NADPH + H+ (R01976, EC 1.1.1.157). Catalysed by 3-hydroxybutyryl-CoA dehydrogenase: CRH09_37245.
  2-Oxoglutarate => Succinyl-CoA. 2-Oxoglutarate + CoA + NAD+ <=> Succinyl-CoA + CO2 + NADH + H+ (R08549, EC 1.2.1.105). Catalysed by dihydrolipoyl dehydrogenase: lpdA; multifunctional 2-oxoglutarate metabolism enzyme: kgd.
  alpha-D-Glucose 6-phosphate <=> beta-D-Fructose 6-phosphate (R02740, EC 5.3.1.9). Catalysed by glucose-6-phosphate isomerase: CRH09_35640.
  L-Serine => Ammonia + Pyruvate. L-Serine <=> Pyruvate + Ammonia (R00220, EC 4.3.1.17, 4.3.1.19). Catalysed by L-serine dehydratase: CRH09_17850; threonine dehydratase: CRH09_07395, CRH09_09715, CRH09_12925, CRH09_13780.
  D-Gluconic acid => 6-Phospho-D-gluconate. ATP + D-Gluconic acid <=> ADP + 6-Phospho-D-gluconate (R01737, EC 2.7.1.12). Catalysed by gluconokinase: CRH09_16120.

Modules complete in this genome:
  Serine biosynthesis, glycerate-3P => serine (M00020)
  Citrate cycle, first carbon oxidation, oxaloacetate => 2-oxoglutarate (M00010)
  Citrate cycle, second carbon oxidation, 2-oxoglutarate => oxaloacetate (M00011)
  Glyoxylate cycle (M00012)
  Glycolysis, core module involving three-carbon compounds (M00002)
  Pentose phosphate pathway (Pentose phosphate cycle) (M00004)
  PRPP biosynthesis, ribose-5P => PRPP (M00005)
  Pentose phosphate pathway, oxidative phase, glucose-6P => ribulose-5P (M00006)
  Glycolysis (Embden-Meyerhof pathway), glucose => pyruvate (M00001)
  Pentose phosphate pathway, non-oxidative phase, fructose-6P => ribose-5P (M00007)
  Citrate cycle (TCA cycle, Krebs cycle) (M00009)
  Propanoyl-CoA metabolism, propanoyl-CoA => succinyl-CoA (M00741)
  Glycine cleavage system (M00621)
  Phosphate acetyltransferase-acetate kinase pathway, acetyl-CoA => acetate (M00579)
  CAM (Crassulacean acid metabolism), dark (M00168)
  Pyruvate oxidation, pyruvate => acetyl-CoA (M00307)
  Reductive pentose phosphate cycle (Calvin cycle) (M00165)
  Methylcitrate cycle (M00982)
